A KEGG organism pathway
Organism: Fulvivirga lutea (Prokaryotes > Bacteria > Bacteroidota > Fulvivirga)
Derived from the reference map by orthology, which does not show that the pathway is active here.

[Reaction sequence 1]
(1) D-Fructose 6-phosphate + D-Glyceraldehyde 3-phosphate <=> D-Erythrose 4-phosphate + D-Xylulose 5-phosphate (R01067, EC 2.2.1.1). Catalysed by transketolase: JR347_14325, JR347_14330.
(2) D-Erythrose 4-phosphate + D-Fructose 6-phosphate <=> Sedoheptulose 7-phosphate + D-Glyceraldehyde 3-phosphate. Sedoheptulose 7-phosphate + D-Glyceraldehyde 3-phosphate <=> D-Erythrose 4-phosphate + D-Fructose 6-phosphate (R08575, EC 2.2.1.2). Catalysed by transaldolase: fsa (JR347_11035).
(3) Sedoheptulose 7-phosphate + D-Glyceraldehyde 3-phosphate <=> D-Ribose 5-phosphate + D-Xylulose 5-phosphate (R01641, EC 2.2.1.1). Catalysed by transketolase: JR347_14325, JR347_14330.
(4) D-Xylulose 5-phosphate <=> D-Ribulose 5-phosphate. D-Ribulose 5-phosphate <=> D-Xylulose 5-phosphate (R01529, EC 5.1.3.1). Catalysed by ribulose-phosphate 3-epimerase: JR347_12340.
(5) D-Ribulose 5-phosphate <=> D-Ribose 5-phosphate. D-Ribose 5-phosphate <=> D-Ribulose 5-phosphate (R01056, EC 5.3.1.6). Catalysed by ribose 5-phosphate isomerase B: rpiB (JR347_05695).

[Reaction sequence 2 (genes listed for only part of it)]
(1) CO2 + D-Ribulose 1,5-bisphosphate <=> 3-Phospho-D-glycerate. Reaction R00024. No gene is listed for this step.
(2) 3-Phospho-D-glycerate <=> 3-Phospho-D-glyceroyl phosphate. ATP + 3-Phospho-D-glycerate <=> ADP + 3-Phospho-D-glyceroyl phosphate (R01512, EC 2.7.2.3). Catalysed by phosphoglycerate kinase: JR347_10035.
(3) 3-Phospho-D-glyceroyl phosphate <=> D-Glyceraldehyde 3-phosphate. D-Glyceraldehyde 3-phosphate + Orthophosphate + NAD+ <=> 3-Phospho-D-glyceroyl phosphate + NADH + H+ (R01061, EC 1.2.1.12). Catalysed by glyceraldehyde 3-phosphate dehydrogenase (phosphorylating): gap (JR347_14880).
(4) D-Glyceraldehyde 3-phosphate <=> Glycerone phosphate (R01015, EC 5.3.1.1). Catalysed by triosephosphate isomerase (TIM): JR347_02460.
(5) D-Glyceraldehyde 3-phosphate + Glycerone phosphate <=> D-Fructose 1,6-bisphosphate. D-Fructose 1,6-bisphosphate <=> Glycerone phosphate + D-Glyceraldehyde 3-phosphate (R01068, EC 4.1.2.13). Catalysed by fructose-bisphosphate aldolase, class II: fbaA (JR347_05460).
(6) D-Fructose 1,6-bisphosphate <=> D-Fructose 6-phosphate. D-Fructose 1,6-bisphosphate + H2O <=> D-Fructose 6-phosphate + Orthophosphate (R00762, EC 3.1.3.11). Catalysed by fructose-1,6-bisphosphatase I: fbp (JR347_00910).
(7) D-Fructose 6-phosphate + D-Glyceraldehyde 3-phosphate <=> D-Erythrose 4-phosphate + D-Xylulose 5-phosphate. Reaction R01067 (JR347_14325, JR347_14330), as in step 1 of reaction sequence 1.
(8) D-Erythrose 4-phosphate + Glycerone phosphate <=> Sedoheptulose 1,7-bisphosphate. Sedoheptulose 1,7-bisphosphate <=> Glycerone phosphate + D-Erythrose 4-phosphate (R01829, EC 4.1.2.13). Catalysed by fructose-bisphosphate aldolase, class II: fbaA.
(9) From the product of step 7: D-Erythrose 4-phosphate + D-Fructose 6-phosphate <=> Sedoheptulose 7-phosphate + D-Glyceraldehyde 3-phosphate. Reaction R08575 (fsa), as in step 2 of reaction sequence 1.
(10) From the product of step 8: Sedoheptulose 1,7-bisphosphate <=> Sedoheptulose 7-phosphate. Reaction R01845. No gene is listed for this step.
(11) Sedoheptulose 7-phosphate + D-Glyceraldehyde 3-phosphate <=> D-Ribose 5-phosphate + D-Xylulose 5-phosphate. Reaction R01641 (JR347_14325, JR347_14330), as in step 3 of reaction sequence 1.
(12) D-Ribose 5-phosphate <=> D-Ribulose 5-phosphate. Reaction R01056 (rpiB), as in step 5 of reaction sequence 1.
(13) From the product of step 11: D-Xylulose 5-phosphate <=> D-Ribulose 5-phosphate. Reaction R01529 (JR347_12340), as in step 4 of reaction sequence 1.
(14) D-Ribulose 5-phosphate <=> D-Ribulose 1,5-bisphosphate. Reaction R01523. No gene is listed for this step.

[Reaction sequence 3 (genes listed for only part of it)]
(1) Acetyl-CoA <=> Pyruvate. Reaction R01196 or R10866. No gene is listed for this step.
(2) Pyruvate <=> Phosphoenolpyruvate. Reaction R00199 or R00206. No gene is listed for this step.
(3) Phosphoenolpyruvate <=> Oxaloacetate. Reaction R00345. No gene is listed for this step.
- Alternative to steps 2-3: Pyruvate <=> Oxaloacetate. ATP + Pyruvate + HCO3- <=> ADP + Orthophosphate + Oxaloacetate (R00344, EC 6.4.1.1). Catalysed by pyruvate carboxylase: JR347_09635.
(4) Oxaloacetate <=> (S)-Malate. (S)-Malate + NAD+ <=> Oxaloacetate + NADH + H+ (R00342, EC 1.1.1.37). Catalysed by malate dehydrogenase: mdh (JR347_07685).
(5) (S)-Malate <=> Fumarate. (S)-Malate <=> Fumarate + H2O (R01082, EC 4.2.1.2). Catalysed by fumarate hydratase, class II: fumC (JR347_04250).
(6) Fumarate <=> Succinate. Quinone + Succinate <=> Hydroquinone + Fumarate (R02164, EC 1.3.5.1). Catalysed by succinate dehydrogenase flavoprotein subunit: JR347_10250; succinate dehydrogenase iron-sulfur subunit: JR347_10245; succinate dehydrogenase cytochrome b subunit: JR347_10255.
(7) Succinate <=> Succinyl-CoA. ATP + Succinate + CoA <=> ADP + Orthophosphate + Succinyl-CoA (R00405, EC 6.2.1.5). Catalysed by succinyl-CoA synthetase alpha subunit: sucD (JR347_07835); succinyl-CoA synthetase beta subunit: sucC (JR347_14460).
(8) Succinyl-CoA <=> 2-Oxoglutarate. Reaction R01197. No gene is listed for this step.
(9) 2-Oxoglutarate <=> Isocitrate. Isocitrate + NADP+ <=> 2-Oxoglutarate + CO2 + NADPH + H+ (R00267, EC 1.1.1.42). Catalysed by isocitrate dehydrogenase: JR347_05120, JR347_09305.
(10) Isocitrate <=> cis-Aconitate. Isocitrate <=> cis-Aconitate + H2O (R01900, EC 4.2.1.3). Catalysed by aconitate hydratase: JR347_11365.
(11) cis-Aconitate <=> Citrate. Citrate <=> cis-Aconitate + H2O (R01325, EC 4.2.1.3). Catalysed by aconitate hydratase: JR347_11365.
(12) Citrate <=> (3S)-Citryl-CoA. Reaction R01322. No gene is listed for this step.
(13) (3S)-Citryl-CoA <=> Oxaloacetate + Acetyl-CoA. Reaction R00354. No gene is listed for this step.

[Reaction sequence 4 (genes listed for only part of it)]
(1) beta-D-Glucose 6-phosphate <=> D-Glucono-1,5-lactone 6-phosphate. Reaction R02736 or R10907. No gene is listed for this step.
(2) D-Glucono-1,5-lactone 6-phosphate <=> 6-Phospho-D-gluconate. Reaction R02035. No gene is listed for this step.
(3) 6-Phospho-D-gluconate <=> D-Ribulose 5-phosphate. Reaction R01528 or R10221. No gene is listed for this step.
(4) D-Ribulose 5-phosphate <=> D-Xylulose 5-phosphate. Reaction R01529 (JR347_12340), as in step 4 of reaction sequence 1.
(5) From the product of step 3: D-Ribulose 5-phosphate <=> D-Ribose 5-phosphate. Reaction R01056 (rpiB), as in step 5 of reaction sequence 1.
(6) D-Ribose 5-phosphate + D-Xylulose 5-phosphate <=> Sedoheptulose 7-phosphate + D-Glyceraldehyde 3-phosphate. Reaction R01641 (JR347_14325, JR347_14330), as in step 3 of reaction sequence 1.
(7) Sedoheptulose 7-phosphate + D-Glyceraldehyde 3-phosphate <=> D-Erythrose 4-phosphate + D-Fructose 6-phosphate. Reaction R08575 (fsa), as in step 2 of reaction sequence 1.
(8) D-Erythrose 4-phosphate + D-Xylulose 5-phosphate <=> D-Fructose 6-phosphate + D-Glyceraldehyde 3-phosphate. Reaction R01067 (JR347_14325, JR347_14330), as in step 1 of reaction sequence 1.
(9) D-Fructose 6-phosphate <=> alpha-D-Glucose 6-phosphate. alpha-D-Glucose 6-phosphate <=> D-Fructose 6-phosphate (R13199, EC 5.3.1.9). Catalysed by glucose-6-phosphate isomerase: pgi (JR347_13435).
(10) alpha-D-Glucose 6-phosphate <=> beta-D-Glucose 6-phosphate (R02739, EC 5.3.1.9). Catalysed by glucose-6-phosphate isomerase: pgi.

[Reaction sequence 5 (genes listed for only part of it)]
(1) Phenylacetic acid <=> Phenylacetyl-CoA. Reaction R02539. No gene is listed for this step.
(2) Phenylacetyl-CoA <=> 2-(1,2-Epoxy-1,2-dihydrophenyl)acetyl-CoA. Phenylacetyl-CoA + Oxygen + NADPH + H+ <=> 2-(1,2-Epoxy-1,2-dihydrophenyl)acetyl-CoA + H2O + NADP+ (R09838, EC 1.14.13.149). Catalysed by ring-1,2-phenylacetyl-CoA epoxidase subunit PaaA: paaA (JR347_16615); ring-1,2-phenylacetyl-CoA epoxidase subunit PaaB: JR347_16620; ring-1,2-phenylacetyl-CoA epoxidase subunit PaaC: paaC (JR347_16625); ring-1,2-phenylacetyl-CoA epoxidase subunit PaaD: paaJ (JR347_16630); ring-1,2-phenylacetyl-CoA epoxidase subunit PaaE: JR347_08545.
(3) 2-(1,2-Epoxy-1,2-dihydrophenyl)acetyl-CoA <=> 2-Oxepin-2(3H)-ylideneacetyl-CoA (R09837, EC 5.3.3.18). Catalysed by 2-(1,2-epoxy-1,2-dihydrophenyl)acetyl-CoA isomerase: JR347_07545.
(4) 2-Oxepin-2(3H)-ylideneacetyl-CoA <=> 3-Oxo-5,6-dehydrosuberyl-CoA semialdehyde. Reaction R09836. No gene is listed for this step.
(5) 3-Oxo-5,6-dehydrosuberyl-CoA semialdehyde <=> 3-Oxo-5,6-dehydrosuberyl-CoA. Reaction R09820. No gene is listed for this step.
(6) 3-Oxo-5,6-dehydrosuberyl-CoA <=> 5-Carboxy-2-pentenoyl-CoA. 3-Oxo-5,6-dehydrosuberyl-CoA + CoA <=> 5-Carboxy-2-pentenoyl-CoA + Acetyl-CoA (R09839, EC 2.3.1.223). Catalysed by 2-(1,2-epoxy-1,2-dihydrophenyl)acetyl-CoA isomerase: JR347_07545.
(7) 5-Carboxy-2-pentenoyl-CoA <=> (3S)-3-Hydroxyadipyl-CoA. 5-Carboxy-2-pentenoyl-CoA + H2O <=> (3S)-3-Hydroxyadipyl-CoA (R06942, EC 4.2.1.17). Catalysed by enoyl-CoA hydratase: JR347_00925.
(8) (3S)-3-Hydroxyadipyl-CoA <=> 3-Oxoadipyl-CoA. (3S)-3-Hydroxyadipyl-CoA + NAD+ <=> 3-Oxoadipyl-CoA + NADH + H+ (R06941, EC 1.1.1.157). Catalysed by 3-hydroxybutyryl-CoA dehydrogenase: JR347_04750, JR347_05870, JR347_10575, JR347_13805.
(9) 3-Oxoadipyl-CoA <=> Succinyl-CoA. Succinyl-CoA + Acetyl-CoA <=> CoA + 3-Oxoadipyl-CoA (R00829, EC 2.3.1.16). Catalysed by acetyl-CoA acyltransferase: JR347_03340.

[Reaction sequence 6 (genes listed for only part of it)]
(1) Phosphoenolpyruvate <=> (2R)-O-Phospho-3-sulfolactate. (2R)-O-Phospho-3-sulfolactate <=> Sulfite + Phosphoenolpyruvate (R07476, EC 4.4.1.19). Catalysed by phosphosulfolactate synthase: JR347_17825.
(2) (2R)-O-Phospho-3-sulfolactate <=> (2R)-3-Sulfolactate. (2R)-O-Phospho-3-sulfolactate + H2O <=> (2R)-3-Sulfolactate + Orthophosphate (R05789, EC 3.1.3.71). Catalysed by 2-phosphosulfolactate phosphatase: JR347_01175.
(3) (2R)-3-Sulfolactate <=> 3-Sulfopyruvate. (2R)-3-Sulfolactate + NAD+ <=> 3-Sulfopyruvate + NADH + H+ (R07136, EC 1.1.1.337, 1.1.1.37). Catalysed by malate dehydrogenase: mdh; L-2-hydroxycarboxylate dehydrogenase (NAD+): JR347_01350.
(4) 3-Sulfopyruvate <=> Sulfoacetaldehyde. Reaction R05774. No gene is listed for this step.
(5) Sulfoacetaldehyde <=> Coenzyme M. Reaction R09153. No gene is listed for this step.

[Reaction sequence 7 (genes listed for only part of it)]
(1) Sulfate <=> Adenylyl sulfate. ATP + Sulfate <=> Diphosphate + Adenylyl sulfate (R00529, EC 2.7.7.4). Catalysed by sulfate adenylyltransferase subunit 1: cysN (JR347_04760); sulfate adenylyltransferase subunit 2: cysD (JR347_04765).
(2) Adenylyl sulfate <=> 3'-Phosphoadenylyl sulfate. ATP + Adenylyl sulfate <=> ADP + 3'-Phosphoadenylyl sulfate (R00509, EC 2.7.1.25). Catalysed by adenylylsulfate kinase: cysC (JR347_04770).
(3) 3'-Phosphoadenylyl sulfate <=> Sulfite. Thioredoxin + 3'-Phosphoadenylyl sulfate <=> Thioredoxin disulfide + Sulfite + Adenosine 3',5'-bisphosphate (R02021, EC 1.8.4.8). Catalysed by phosphoadenosine phosphosulfate reductase: JR347_11405.
(4) Sulfite <=> Hydrogen sulfide. Reaction R00858 or R00859. No gene is listed for this step.

[Further reactions]
- Acetyl-CoA <=> Malonyl-CoA. ATP + Acetyl-CoA + HCO3- <=> ADP + Orthophosphate + Malonyl-CoA (R00742, EC 6.4.1.2). Catalysed by acetyl-CoA carboxylase, biotin carboxylase subunit: accC (JR347_15555); acetyl-CoA carboxylase carboxyl transferase subunit alpha: JR347_12380; acetyl-CoA carboxylase carboxyl transferase subunit beta: JR347_05465; acetyl-CoA carboxylase biotin carboxyl carrier protein: accB (JR347_15550).
- 3-Hydroxypropionyl-CoA <=> Propenoyl-CoA. 3-Hydroxypropionyl-CoA <=> Propenoyl-CoA + H2O (R03045, EC 4.2.1.17). Catalysed by enoyl-CoA hydratase: JR347_00925.
- Propanoyl-CoA <=> (S)-Methylmalonyl-CoA. ATP + Propanoyl-CoA + HCO3- <=> ADP + Orthophosphate + (S)-Methylmalonyl-CoA (R01859, EC 6.4.1.3). Catalysed by propionyl-CoA carboxylase beta subunit: JR347_01340.
- (S)-Methylmalonyl-CoA <=> (R)-Methylmalonyl-CoA. (R)-Methylmalonyl-CoA <=> (S)-Methylmalonyl-CoA (R02765, EC 5.1.99.1). Catalysed by methylmalonyl-CoA/ethylmalonyl-CoA epimerase: mce (JR347_17230).
- (R)-Methylmalonyl-CoA <=> Succinyl-CoA (R00833, EC 5.4.99.2). Catalysed by methylmalonyl-CoA mutase: scpA (JR347_07570), JR347_07575.
- Crotonoyl-CoA <=> (S)-3-Hydroxybutanoyl-CoA. (S)-3-Hydroxybutanoyl-CoA <=> Crotonoyl-CoA + H2O (R03026, EC 4.2.1.17). Catalysed by enoyl-CoA hydratase: JR347_00925.
- (S)-3-Hydroxybutanoyl-CoA <=> Acetoacetyl-CoA. (S)-3-Hydroxybutanoyl-CoA + NAD+ <=> Acetoacetyl-CoA + NADH + H+ (R01975, EC 1.1.1.35). Catalysed by 3-hydroxyacyl-CoA dehydrogenase: JR347_03345.
- Acetoacetyl-CoA <=> Acetyl-CoA. 2 Acetyl-CoA <=> CoA + Acetoacetyl-CoA (R00238, EC 2.3.1.16, 2.3.1.9). Catalysed by acetyl-CoA C-acetyltransferase: JR347_11600; acetyl-CoA acyltransferase: JR347_03340.
- 2-Hydroxymuconate semialdehyde <=> 2-Hydroxymuconate. 2-Hydroxymuconate semialdehyde + NAD+ + H2O <=> 2-Hydroxymuconate + NADH + H+ (R02762, EC 1.2.1.85). Catalysed by aminomuconate-semialdehyde/2-hydroxymuconate-6-semialdehyde dehydrogenase: JR347_00135.
- 2-Hydroxy-5-methyl-cis,cis-muconic semialdehyde <=> 2-Hydroxy-5-methyl-cis,cis-muconate. 2-Hydroxy-5-methyl-cis,cis-muconic semialdehyde + NAD+ + H2O <=> 2-Hydroxy-5-methyl-cis,cis-muconate + NADH + H+ (R05353, EC 1.2.1.85). Catalysed by aminomuconate-semialdehyde/2-hydroxymuconate-6-semialdehyde dehydrogenase: JR347_00135.
- (2S)-Ethylmalonyl-CoA <=> (2R)-Ethylmalonyl-CoA (R09979, EC 5.1.99.1). Catalysed by methylmalonyl-CoA/ethylmalonyl-CoA epimerase: mce.
- Oxaloacetate + Acetyl-CoA <=> Citrate. Citrate + CoA <=> Acetyl-CoA + H2O + Oxaloacetate (R00351, EC 2.3.3.1). Catalysed by citrate synthase: JR347_11790.
- Isocitrate <=> Oxalosuccinate. Isocitrate + NADP+ <=> Oxalosuccinate + NADPH + H+ (R01899, EC 1.1.1.42). Catalysed by isocitrate dehydrogenase: JR347_05120, JR347_09305.
- Oxalosuccinate <=> 2-Oxoglutarate. Oxalosuccinate <=> 2-Oxoglutarate + CO2 (R00268, EC 1.1.1.42). Catalysed by isocitrate dehydrogenase: JR347_05120, JR347_09305.
- 2-Oxoglutarate <=> L-Glutamate. L-Glutamate + NADP+ + H2O <=> 2-Oxoglutarate + Ammonia + NADPH + H+ (R00248, EC 1.4.1.13, 1.4.1.3, 1.4.1.4). Catalysed by glutamate dehydrogenase (NAD(P)+): JR347_04960; glutamate dehydrogenase (NADP+): gdhA (JR347_03720); glutamate synthase (NADPH) large chain: gltB (JR347_07255); glutamate synthase (NADPH) small chain: JR347_07250.
- 5-Oxopentanoate <=> Glutarate. 5-Oxopentanoate + NAD+ + H2O <=> Glutarate + NADH + H+ (R02401, EC 1.2.1.20). Catalysed by succinate-semialdehyde dehydrogenase / glutarate-semialdehyde dehydrogenase: JR347_10925.
- (S)-2-Hydroxyglutarate <=> 2-Oxoglutarate. (S)-2-Hydroxyglutarate + Quinone <=> 2-Oxoglutarate + Hydroquinone (R12217, EC 1.1.5.13). Catalysed by (S)-2-hydroxyglutarate dehydrogenase: lhgO (JR347_13525).
- Glutaryl-CoA <=> Crotonoyl-CoA. Glutaryl-CoA + Electron-transferring flavoprotein <=> Crotonoyl-CoA + Reduced electron-transferring flavoprotein + CO2 (R02488, EC 1.3.8.6). Catalysed by glutaryl-CoA dehydrogenase: JR347_14385.
- L-2-Aminoadipate 6-semialdehyde <=> L-2-Aminoadipate (R13037). Catalysed by L-aminoadipate-semialdehyde dehydrogenase: JR347_17850.
- Glycine <=> L-Serine. 5,10-Methylenetetrahydrofolate + Glycine + H2O <=> Tetrahydrofolate + L-Serine (R00945, EC 2.1.2.1). Catalysed by glycine hydroxymethyltransferase: JR347_05705.
- 2-Phospho-D-glycerate <=> Phosphoenolpyruvate. 2-Phospho-D-glycerate <=> Phosphoenolpyruvate + H2O (R00658, EC 4.2.1.11). Catalysed by enolase 1/2/3: eno (JR347_01365).
- Coenzyme M 7-mercaptoheptanoylthreonine-phosphate heterodisulfide <=> Coenzyme B + Coenzyme M. Coenzyme M 7-mercaptoheptanoylthreonine-phosphate heterodisulfide + Dihydromethanophenazine <=> Coenzyme B + Coenzyme M + Methanophenazine (R04540, EC 1.8.98.1). Catalysed by heterodisulfide reductase subunit D: JR347_04130.
- Acetate <=> Acetyl-CoA. ATP + Acetate + CoA <=> AMP + Diphosphate + Acetyl-CoA (R00235, EC 6.2.1.1). Catalysed by acetyl-CoA synthetase: acs (JR347_05170).
- Formate + Tetrahydrofolate <=> 10-Formyltetrahydrofolate. Tetrahydrofolate + Formate + ATP <=> ADP + Orthophosphate + 10-Formyltetrahydrofolate (R00943, EC 6.3.4.3). Catalysed by formate--tetrahydrofolate ligase: JR347_08600.
- 10-Formyltetrahydrofolate <=> 5,10-Methenyltetrahydrofolate. 5,10-Methenyltetrahydrofolate + H2O <=> 10-Formyltetrahydrofolate + H+ (R01655, EC 3.5.4.9). Catalysed by methylenetetrahydrofolate dehydrogenase (NADP+) / methenyltetrahydrofolate cyclohydrolase: JR347_17185.
- 5,10-Methenyltetrahydrofolate <=> 5,10-Methylenetetrahydrofolate. 5,10-Methylenetetrahydrofolate + NADP+ <=> 5,10-Methenyltetrahydrofolate + NADPH (R01220, EC 1.5.1.5). Catalysed by methylenetetrahydrofolate dehydrogenase (NADP+) / methenyltetrahydrofolate cyclohydrolase: JR347_17185.
- 5,10-Methylenetetrahydrofolate <=> 5-Methyltetrahydrofolate. 5-Methyltetrahydrofolate + NAD+ <=> 5,10-Methylenetetrahydrofolate + NADH + H+ (R07168, EC 1.5.1.54). Catalysed by methylenetetrahydrofolate reductase (NADH): metF (JR347_14040).
- L-Aspartate <=> 4-Phospho-L-aspartate. ATP + L-Aspartate <=> ADP + 4-Phospho-L-aspartate (R00480, EC 2.7.2.4). Catalysed by aspartate kinase: JR347_00915, JR347_06615.
- 4-Phospho-L-aspartate <=> L-Aspartate 4-semialdehyde. L-Aspartate 4-semialdehyde + Orthophosphate + NADP+ <=> 4-Phospho-L-aspartate + NADPH + H+ (R02291, EC 1.2.1.11). Catalysed by aspartate-semialdehyde dehydrogenase: JR347_04165.
- 5-Carboxymethyl-2-hydroxymuconate <=> 5-Carboxy-2-oxohept-3-enedioate (R04379, EC 5.3.3.10). Catalysed by 5-carboxymethyl-2-hydroxymuconate isomerase: JR347_06910, JR347_06955.
- D-Fructose 6-phosphate <=> D-Fructose 1,6-bisphosphate. ATP + D-Fructose 6-phosphate <=> ADP + D-Fructose 1,6-bisphosphate (R00756, EC 2.7.1.11). Catalysed by 6-phosphofructokinase 1: pfkA (JR347_11535); ATP-dependent phosphofructokinase / diphosphate-dependent phosphofructokinase: JR347_03935.
- Oxaloacetate <=> Phosphoenolpyruvate. ATP + Oxaloacetate <=> ADP + Phosphoenolpyruvate + CO2 (R00341, EC 4.1.1.49). Catalysed by phosphoenolpyruvate carboxykinase (ATP): pckA (JR347_14240).
- (S)-Malate <=> Pyruvate + CO2. (S)-Malate + NADP+ <=> Pyruvate + CO2 + NADPH + H+ (R00216, EC 1.1.1.40). Catalysed by malate dehydrogenase (oxaloacetate-decarboxylating)(NADP+): JR347_18255.
- (Z)-But-2-ene-1,2,3-tricarboxylate <=> (2S,3R)-3-Hydroxybutane-1,2,3-tricarboxylate. (2S,3R)-3-Hydroxybutane-1,2,3-tricarboxylate <=> (Z)-But-2-ene-1,2,3-tricarboxylate + H2O (R04425, EC 4.2.1.99). Catalysed by aconitate hydratase A / 2-methylisocitrate dehydratase: JR347_11365.
- Acetaldehyde <=> Acetate. Acetaldehyde + NAD+ + H2O <=> Acetate + NADH + H+ (R00710, EC 1.2.1.3). Catalysed by aldehyde dehydrogenase (NAD+): JR347_03855.
- Fumarate + Acetoacetate <=> 4-Fumarylacetoacetate. Acetoacetate + Fumarate <=> 4-Fumarylacetoacetate + H2O (R01364, EC 3.7.1.2). Catalysed by fumarylacetoacetase: fahA (JR347_08465).
- (S)-Malate <=> Glyoxylate. (S)-Malate + CoA <=> Acetyl-CoA + H2O + Glyoxylate (R00472, EC 2.3.3.9). Catalysed by malate synthase: aceB (JR347_05135).
- Pyruvate <=> Phosphoenolpyruvate. ATP + Pyruvate <=> ADP + Phosphoenolpyruvate (R00200, EC 2.7.1.40). Catalysed by pyruvate kinase: pyk (JR347_15275).
- Phosphoenolpyruvate <=> 3-Phosphonopyruvate (R00661, EC 5.4.2.9). Catalysed by phosphoenolpyruvate phosphomutase: aepX (JR347_10760).
- 3-Phosphonopyruvate <=> Phosphonoacetaldehyde. 3-Phosphonopyruvate <=> Phosphonoacetaldehyde + CO2 (R04053, EC 4.1.1.82). Catalysed by phosphonopyruvate decarboxylase: aepY (JR347_10755).
- Pyruvate <=> Acetyl-CoA. Pyruvate + CoA + NAD+ <=> Acetyl-CoA + CO2 + NADH + H+ (R00209, EC 1.2.1.104). Catalysed by pyruvate dehydrogenase E1 component subunit alpha: pdhA (JR347_00080); pyruvate dehydrogenase E1 component subunit beta: JR347_10320; dihydrolipoyl dehydrogenase: lpdA (JR347_05410), lpdA (JR347_05590), JR347_11195; pyruvate dehydrogenase E2 component (dihydrolipoyllysine-residue acetyltransferase): JR347_14945.
- Succinate semialdehyde <=> Succinate. Succinate semialdehyde + NAD+ + H2O <=> Succinate + NADH + H+ (R00713, EC 1.2.1.16). Catalysed by succinate-semialdehyde dehydrogenase / glutarate-semialdehyde dehydrogenase: JR347_10925.
- Succinate semialdehyde <=> Succinate. Succinate semialdehyde + NADP+ + H2O <=> Succinate + NADPH + H+ (R00714, EC 1.2.1.16, 1.2.1.79). Catalysed by succinate-semialdehyde dehydrogenase / glutarate-semialdehyde dehydrogenase: JR347_10925.
- (S)-3-Hydroxybutanoyl-CoA <=> Acetoacetyl-CoA. (S)-3-Hydroxybutanoyl-CoA + NADP+ <=> Acetoacetyl-CoA + NADPH + H+ (R01976, EC 1.1.1.157). Catalysed by 3-hydroxybutyryl-CoA dehydrogenase: JR347_04750, JR347_05870, JR347_10575, JR347_13805.
- L-Glutamate <=> L-Glutamine. 2 L-Glutamate + NADP+ <=> L-Glutamine + 2-Oxoglutarate + NADPH + H+ (R00114, EC 1.4.1.13). Catalysed by glutamate synthase (NADPH) large chain: gltB; glutamate synthase (NADPH) small chain: JR347_07250.
- L-Glutamate <=> 2-Oxoglutarate. L-Glutamate + NAD+ + H2O <=> 2-Oxoglutarate + Ammonia + NADH + H+ (R00243, EC 1.4.1.3). Catalysed by glutamate dehydrogenase (NAD(P)+): JR347_04960.
- 2-Oxoglutarate <=> Succinyl-CoA. 2-Oxoglutarate + CoA + NAD+ <=> Succinyl-CoA + CO2 + NADH + H+ (R08549, EC 1.2.1.105). Catalysed by 2-oxoglutarate dehydrogenase E1 component: JR347_05420; dihydrolipoyl dehydrogenase: lpdA, JR347_11195; 2-oxoglutarate dehydrogenase E2 component (dihydrolipoamide succinyltransferase): odhB (JR347_05415), JR347_16935.
- L-Glutamate <=> L-Glutamyl-tRNA(Glu). tRNA(Glu) + L-Glutamate + ATP <=> L-Glutamyl-tRNA(Glu) + Diphosphate + AMP (R05578, EC 6.1.1.17). Catalysed by glutamyl-tRNA synthetase: JR347_05860.
- L-Glutamyl-tRNA(Glu) <=> (S)-4-Amino-5-oxopentanoate. L-Glutamyl-tRNA(Glu) + NADPH + H+ <=> (S)-4-Amino-5-oxopentanoate + tRNA(Glu) + NADP+ (R04109, EC 1.2.1.70). Catalysed by glutamyl-tRNA reductase: JR347_07130.
- (S)-4-Amino-5-oxopentanoate <=> 5-Aminolevulinate. 5-Aminolevulinate <=> (S)-4-Amino-5-oxopentanoate (R02272, EC 5.4.3.8). Catalysed by glutamate-1-semialdehyde 2,1-aminomutase: hemL (JR347_10150).
- 5-Aminolevulinate <=> Porphobilinogen. 2 5-Aminolevulinate <=> Porphobilinogen + 2 H2O (R00036, EC 4.2.1.24). Catalysed by porphobilinogen synthase: hemB (JR347_02160).
- Porphobilinogen <=> Hydroxymethylbilane. 4 Porphobilinogen + H2O <=> Hydroxymethylbilane + 4 Ammonia (R00084, EC 2.5.1.61). Catalysed by hydroxymethylbilane synthase: hemC (JR347_07425).
- Hydroxymethylbilane <=> Uroporphyrinogen III. Hydroxymethylbilane <=> Uroporphyrinogen III + H2O (R03165, EC 4.2.1.75). Catalysed by uroporphyrinogen-III synthase: JR347_04465.
- Isocitrate <=> Glyoxylate. Isocitrate <=> Succinate + Glyoxylate (R00479, EC 4.1.3.1). Catalysed by isocitrate/methylisocitrate lyase: aceA (JR347_05140).
- 3-Phospho-D-glycerate <=> 3-Phosphonooxypyruvate. 3-Phospho-D-glycerate + NAD+ <=> 3-Phosphonooxypyruvate + NADH + H+ (R01513, EC 1.1.1.95). Catalysed by D-3-phosphoglycerate dehydrogenase / 2-oxoglutarate reductase: serA (JR347_13480), JR347_15500.
- D-Glyceraldehyde 3-phosphate <=> 3-Phospho-D-glycerate. D-Glyceraldehyde 3-phosphate + NADP+ + H2O <=> 3-Phospho-D-glycerate + NADPH + H+ (R01058, EC 1.2.1.9). Catalysed by glyceraldehyde-3-phosphate dehydrogenase (NADP+): JR347_05625.
- D-Fructose 6-phosphate <=> D-Fructose 1,6-bisphosphate. Diphosphate + D-Fructose 6-phosphate <=> Orthophosphate + D-Fructose 1,6-bisphosphate (R00764, EC 2.7.1.90). Catalysed by ATP-dependent phosphofructokinase / diphosphate-dependent phosphofructokinase: JR347_03935.
- D-Ribose 5-phosphate <=> 5-Phospho-alpha-D-ribose 1-diphosphate. ATP + D-Ribose 5-phosphate <=> AMP + 5-Phospho-alpha-D-ribose 1-diphosphate (R01049, EC 2.7.6.1). Catalysed by ribose-phosphate pyrophosphokinase: JR347_15390.
- L-Serine <=> 5,10-Methylenetetrahydromethanopterin. L-Serine + 5,6,7,8-Tetrahydromethanopterin <=> 5,10-Methylenetetrahydromethanopterin + Glycine + H2O (R09099, EC 2.1.2.1). Catalysed by glycine hydroxymethyltransferase: JR347_05705.
- 2-Phospho-D-glycerate <=> 3-Phospho-D-glycerate (R01518, EC 5.4.2.11, 5.4.2.12). Catalysed by 2,3-bisphosphoglycerate-dependent phosphoglycerate mutase: JR347_15860; 2,3-bisphosphoglycerate-independent phosphoglycerate mutase: JR347_03270.
- alpha-D-Glucose 6-phosphate <=> beta-D-Fructose 6-phosphate (R02740, EC 5.3.1.9). Catalysed by glucose-6-phosphate isomerase: pgi.
- Homogentisate <=> 4-Maleylacetoacetate. Homogentisate + Oxygen <=> 4-Maleylacetoacetate (R02519, EC 1.13.11.5). Catalysed by homogentisate 1,2-dioxygenase: JR347_02210.
- L-Aspartate 4-semialdehyde <=> (2S,4S)-4-Hydroxy-2,3,4,5-tetrahydrodipicolinate. L-Aspartate 4-semialdehyde + Pyruvate <=> (2S,4S)-4-Hydroxy-2,3,4,5-tetrahydrodipicolinate + H2O (R10147, EC 4.3.3.7). Catalysed by 4-hydroxy-tetrahydrodipicolinate synthase: JR347_12285.
- 3-Hydroxypimeloyl-CoA <=> 3-Oxopimeloyl-CoA. 3-Hydroxypimeloyl-CoA + NAD+ <=> 3-Oxopimeloyl-CoA + NADH + H+ (R05305, EC 1.1.1.35). Catalysed by 3-hydroxyacyl-CoA dehydrogenase: JR347_03345.
- 3-Oxopimeloyl-CoA <=> Glutaryl-CoA. 3-Oxopimeloyl-CoA + CoA <=> Glutaryl-CoA + Acetyl-CoA (R05586, EC 2.3.1.16). Catalysed by acetyl-CoA acyltransferase: JR347_03340.
- Ammonia <=> L-Glutamine. ATP + L-Glutamate + Ammonia <=> ADP + Orthophosphate + L-Glutamine (R00253, EC 6.3.1.2). Catalysed by glutamine synthetase: JR347_10790.
- 3'-Phosphoadenylyl sulfate <=> Adenylyl sulfate. 3'-Phosphoadenylyl sulfate + H2O <=> Adenylyl sulfate + Orthophosphate (R00508, EC 3.1.3.7). Catalysed by 3'(2'), 5'-bisphosphate nucleotidase: cysQ (JR347_04775); bifunctional oligoribonuclease and PAP phosphatase NrnA: JR347_00125.
- Hydrogen sulfide <=> Polysulfide. n Hydrogen sulfide + n Quinone <=> Polysulfide + n Hydroquinone (R10152, EC 1.8.5.4). Catalysed by sulfide:quinone oxidoreductase: JR347_09220.
- Thiosulfate <=> Sulfite. Thiosulfate + Cyanide ion <=> Sulfite + Thiocyanate (R01931, EC 2.8.1.1). Catalysed by thiosulfate sulfurtransferase: JR347_09205.
- UDP-glucose <=> UDP-glucuronate. UDP-glucose + H2O + 2 NAD+ <=> UDP-glucuronate + 2 NADH + 2 H+ (R00286, EC 1.1.1.22). Catalysed by UDPglucose 6-dehydrogenase: JR347_02385.
- Ethanol <=> Acetaldehyde. Ethanol + NADP+ <=> Acetaldehyde + NADPH + H+ (R00746, EC 1.1.1.2). Catalysed by alcohol dehydrogenase (NADP+): JR347_15755.
- D-Fructose 1-phosphate <=> Glycerone phosphate. D-Fructose 1-phosphate <=> Glycerone phosphate + D-Glyceraldehyde (R02568, EC 4.1.2.13). Catalysed by fructose-bisphosphate aldolase, class II: fbaA.
- D-Glucose 1-phosphate <=> alpha-D-Glucose. D-Glucose 1-phosphate + H2O <=> alpha-D-Glucose + Orthophosphate (R00947, EC 3.1.3.10). Catalysed by glucose-1-phosphatase: JR347_09015.
- beta-D-Glucose <=> beta-D-Glucose 6-phosphate. ATP + beta-D-Glucose <=> ADP + beta-D-Glucose 6-phosphate (R01600, EC 2.7.1.2). Catalysed by glucokinase: JR347_11545.
- beta-D-Glucose <=> beta-D-Glucose 6-phosphate. Polyphosphate + beta-D-Glucose <=> Polyphosphate + beta-D-Glucose 6-phosphate (R02187, EC 2.7.1.63). Catalysed by polyphosphate glucokinase: JR347_15955.
- alpha-D-Glucose <=> alpha-D-Glucose 6-phosphate. ATP + alpha-D-Glucose <=> ADP + alpha-D-Glucose 6-phosphate (R01786, EC 2.7.1.2). Catalysed by glucokinase: JR347_11545.
- alpha-D-Glucose <=> alpha-D-Glucose 6-phosphate. Polyphosphate + alpha-D-Glucose <=> Polyphosphate + alpha-D-Glucose 6-phosphate (R02189, EC 2.7.1.63). Catalysed by polyphosphate glucokinase: JR347_15955.
- D-Glucose 1-phosphate <=> alpha-D-Glucose 6-phosphate (R00959, EC 5.4.2.2). Catalysed by phosphoglucomutase: JR347_14415.
- Benzoyl phosphate <=> Benzoate. Benzoyl phosphate + H2O <=> Benzoate + Orthophosphate (R01421, EC 3.6.1.7). Catalysed by acylphosphatase: JR347_05635.
- Pyridoxamine <=> Pyridoxal. Pyridoxamine + H2O + Oxygen <=> Pyridoxal + Ammonia + Hydrogen peroxide (R01710, EC 1.4.3.5). Catalysed by pyridoxamine 5'-phosphate oxidase: pdxH (JR347_13255).
- Pyridoxine <=> Pyridoxal. Pyridoxine + Oxygen <=> Pyridoxal + Hydrogen peroxide (R01711, EC 1.4.3.5). Catalysed by pyridoxamine 5'-phosphate oxidase: pdxH.
- L-Threonine <=> Glycine. L-Threonine <=> Glycine + Acetaldehyde (R00751, EC 4.1.2.48). Catalysed by threonine aldolase: JR347_01895.
- L-Homoserine <=> L-Aspartate 4-semialdehyde. L-Homoserine + NAD+ <=> L-Aspartate 4-semialdehyde + NADH + H+ (R01773, EC 1.1.1.3). Catalysed by homoserine dehydrogenase: JR347_05550.
- L-Homoserine <=> L-Aspartate 4-semialdehyde. L-Homoserine + NADP+ <=> L-Aspartate 4-semialdehyde + NADPH + H+ (R01775, EC 1.1.1.3). Catalysed by homoserine dehydrogenase: JR347_05550.
- L-Homoserine <=> O-Succinyl-L-homoserine. Succinyl-CoA + L-Homoserine <=> CoA + O-Succinyl-L-homoserine (R01777, EC 2.3.1.46). Catalysed by homoserine O-acetyltransferase/O-succinyltransferase: metX (JR347_05555).
- LL-2,6-Diaminoheptanedioate <=> meso-2,6-Diaminoheptanedioate (R02735, EC 5.1.1.7). Catalysed by diaminopimelate epimerase: JR347_05965.
- meso-2,6-Diaminoheptanedioate <=> L-Lysine. meso-2,6-Diaminoheptanedioate <=> L-Lysine + CO2 (R00451, EC 4.1.1.20). Catalysed by diaminopimelate decarboxylase: lysA (JR347_02935).
- D-Allose 6-phosphate <=> D-Allulose 6-phosphate (R09030, EC 5.3.1.6). Catalysed by ribose 5-phosphate isomerase B: rpiB.
- 3-Hydroxy-3-(4-methylpent-3-en-1-yl)glutaryl-CoA <=> 7-Methyl-3-oxo-6-octenoyl-CoA. 3-Hydroxy-3-(4-methylpent-3-en-1-yl)glutaryl-CoA <=> 7-Methyl-3-oxo-6-octenoyl-CoA + Acetate (R08090, EC 4.1.3.4). Catalysed by hydroxymethylglutaryl-CoA lyase: JR347_14015.
- 7-Methyl-3-oxo-6-octenoyl-CoA <=> 5-Methylhex-4-enoyl-CoA + Acetyl-CoA. 7-Methyl-3-oxo-6-octenoyl-CoA + CoA <=> 5-Methylhex-4-enoyl-CoA + Acetyl-CoA (R08091, EC 2.3.1.16). Catalysed by acetyl-CoA acyltransferase: JR347_03340.
- (2E)-5-Methylhexa-2,4-dienoyl-CoA <=> 3-Hydroxy-5-methylhex-4-enoyl-CoA. (2E)-5-Methylhexa-2,4-dienoyl-CoA + H2O <=> 3-Hydroxy-5-methylhex-4-enoyl-CoA (R08093, EC 4.2.1.17). Catalysed by enoyl-CoA hydratase: JR347_00925.
- 5-Methyl-3-oxo-4-hexenoyl-CoA <=> 3-Methylcrotonyl-CoA. 5-Methyl-3-oxo-4-hexenoyl-CoA + CoA <=> 3-Methylcrotonyl-CoA + Acetyl-CoA (R08095, EC 2.3.1.16). Catalysed by acetyl-CoA acyltransferase: JR347_03340.
- 2-Aminoethylphosphonate <=> Phosphonoacetaldehyde. 2-Aminoethylphosphonate + Pyruvate <=> Phosphonoacetaldehyde + L-Alanine (R04152, EC 2.6.1.37). Catalysed by 2-aminoethylphosphonate-pyruvate transaminase: JR347_10770.
- O-Phospho-L-serine <=> 3-Phosphonooxypyruvate. O-Phospho-L-serine + 2-Oxoglutarate <=> 3-Phosphonooxypyruvate + L-Glutamate (R04173, EC 2.6.1.52). Catalysed by phosphoserine aminotransferase: JR347_00765, JR347_12315.
- 2,3,4,5-Tetrahydrodipicolinate <=> (2S,4S)-4-Hydroxy-2,3,4,5-tetrahydrodipicolinate. 2,3,4,5-Tetrahydrodipicolinate + NAD+ + H2O <=> (2S,4S)-4-Hydroxy-2,3,4,5-tetrahydrodipicolinate + NADH + H+ (R04198, EC 1.17.1.8). Catalysed by 4-hydroxy-tetrahydrodipicolinate reductase: dapB (JR347_10960).
- 2,3,4,5-Tetrahydrodipicolinate <=> (2S,4S)-4-Hydroxy-2,3,4,5-tetrahydrodipicolinate. 2,3,4,5-Tetrahydrodipicolinate + NADP+ + H2O <=> (2S,4S)-4-Hydroxy-2,3,4,5-tetrahydrodipicolinate + NADPH + H+ (R04199, EC 1.17.1.8). Catalysed by 4-hydroxy-tetrahydrodipicolinate reductase: dapB.
- 2,3,4,5-Tetrahydrodipicolinate <=> N-Succinyl-2-L-amino-6-oxoheptanedioate. Succinyl-CoA + 2,3,4,5-Tetrahydrodipicolinate + H2O <=> CoA + N-Succinyl-2-L-amino-6-oxoheptanedioate (R04365, EC 2.3.1.117). Catalysed by 2,3,4,5-tetrahydropyridine-2,6-dicarboxylate N-succinyltransferase: JR347_13825.
- Chloroacetaldehyde <=> Chloroacetic acid. Chloroacetaldehyde + NAD+ + H2O <=> Chloroacetic acid + NADH + H+ (R05286, EC 1.2.1.3). Catalysed by aldehyde dehydrogenase (NAD+): JR347_03855.
- trans-3-Chloroallyl aldehyde <=> trans-3-Chloroacrylic acid. trans-3-Chloroallyl aldehyde + H2O <=> trans-3-Chloroacrylic acid + 2 H+ (R05237, EC 1.2.1.3). Catalysed by aldehyde dehydrogenase (NAD+): JR347_03855.
- cis-3-Chloroallyl aldehyde <=> cis-3-Chloroacrylic acid. cis-3-Chloroallyl aldehyde + H2O <=> cis-3-Chloroacrylic acid + 2 H+ (R05238, EC 1.2.1.3). Catalysed by aldehyde dehydrogenase (NAD+): JR347_03855.
- Benzoylacetyl-CoA <=> Benzoyl-CoA. Benzoylacetyl-CoA + CoA <=> Benzoyl-CoA + Acetyl-CoA (R05506, EC 2.3.1.16). Catalysed by acetyl-CoA acyltransferase: JR347_03340.
- Trinitrotoluene <=> 4-Hydroxylamino-2,6-dinitrotoluene. Trinitrotoluene + 2 NADPH + 2 H+ <=> 4-Hydroxylamino-2,6-dinitrotoluene + 2 NADP+ + H2O (R08014, EC 1.-.-.-). Catalysed by N-ethylmaleimide reductase: JR347_08230.
- Trinitrotoluene <=> 4-Hydroxylamino-2,6-dinitrotoluene. Trinitrotoluene + 2 NADH + 2 H+ <=> 4-Hydroxylamino-2,6-dinitrotoluene + 2 NAD+ + H2O (R08017, EC 1.-.-.-). Catalysed by N-ethylmaleimide reductase: JR347_08230.
- Trinitrotoluene <=> 2-Hydroxylamino-4,6-dinitrotoluene. Trinitrotoluene + 2 NADH + 2 H+ <=> 2-Hydroxylamino-4,6-dinitrotoluene + 2 NAD+ + H2O (R08042, EC 1.-.-.-). Catalysed by N-ethylmaleimide reductase: JR347_08230.
- 3,24-Dioxocholest-4-en-26-oyl-CoA <=> 3-Oxochol-4-en-24-oyl-CoA. 3,24-Dioxocholest-4-en-26-oyl-CoA + CoA <=> 3-Oxochol-4-en-24-oyl-CoA + Propanoyl-CoA (R13467, EC 2.3.1.16). Catalysed by acetyl-CoA acyltransferase: JR347_03340.
- 3,22-Dioxochol-4-en-24-oyl-CoA <=> 3-Oxopregnene-20-carboxyl-CoA. 3,22-Dioxochol-4-en-24-oyl-CoA + CoA <=> 3-Oxopregnene-20-carboxyl-CoA + Acetyl-CoA (R13471, EC 2.3.1.16). Catalysed by acetyl-CoA acyltransferase: JR347_03340.
- 3-[(3aS,4S,5R,7aS)-5-Hydroxy-7a-methyl-1-oxooctahydro-1H-inden-4-yl]-3-oxopropanoyl-CoA <=> (3aS,4S,5R,7aS)-5-Hydroxy-7a-methyl-1-oxooctahydro-1H-indene-4-carboxyl-CoA + Acetyl-CoA. 3-[(3aS,4S,5R,7aS)-5-Hydroxy-7a-methyl-1-oxooctahydro-1H-inden-4-yl]-3-oxopropanoyl-CoA + CoA <=> (3aS,4S,5R,7aS)-5-Hydroxy-7a-methyl-1-oxooctahydro-1H-indene-4-carboxyl-CoA + Acetyl-CoA (R13479, EC 2.3.1.16). Catalysed by acetyl-CoA acyltransferase: JR347_03340.
- 9-Carboxy-6-methyl-3,7-dioxononanoyl-CoA <=> 7-Carboxy-4-methyl-5-oxoheptanoyl-CoA. 9-Carboxy-6-methyl-3,7-dioxononanoyl-CoA + CoA <=> 7-Carboxy-4-methyl-5-oxoheptanoyl-CoA + Acetyl-CoA (R13483, EC 2.3.1.16). Catalysed by acetyl-CoA acyltransferase: JR347_03340.

[Other genes on the map]
- JR347_01535: (2Fe-2S)-binding protein [K04755]

This pathway is Microbial metabolism in diverse environments - Fulvivirga lutea.
KEGG pathway fuv01120
Class: Pathway map

[Modules complete in this genome]
- Pentose phosphate pathway, non-oxidative phase, fructose-6P => ribose-5P (M00007)

[Related pathways]
- Glycolysis / Gluconeogenesis; Citrate cycle (TCA cycle); Pentose phosphate pathway; Fructose and mannose metabolism; Ascorbate and aldarate metabolism; Purine metabolism; Glycine, serine and threonine metabolism; Lysine biosynthesis; Lysine degradation; Tyrosine metabolism; Phenylalanine metabolism; Benzoate degradation; Phosphonate and phosphinate metabolism; Inositol phosphate metabolism; Pyruvate metabolism; Chloroalkane and chloroalkene degradation; Aminobenzoate degradation; Glyoxylate and dicarboxylate metabolism; Nitrotoluene degradation; Styrene degradation; Methane metabolism; Carbon fixation by Calvin cycle; Other carbon fixation pathways; Vitamin B6 metabolism; Nicotinate and nicotinamide metabolism; Pinene, camphor and geraniol degradation; Nitrogen metabolism; Sulfur metabolism; Caprolactam degradation
